MEint1091 (celawson87/reverseEcology): Phenylalanine metabolism
Organism: an organism or community that the file does not name
5 reactions and 3 genes.
The model file names no subsystems; reactions are grouped by the subsystem or pathway that their identifiers have in BiGG, VMH, KEGG or MetaCyc, so a group may be only a fragment of its pathway.

- 3-Coumaric acid + NADH + H+ + O2 -> NAD + 2,3-dihydroxicinnamic acid + H2O in the cytosol. 3-hydroxycinnamate hydroxylase (EC 1.14.13.127), encoded by MEint1091_CDS_2513.
- NAD + (3S)-3-Hydroxyadipyl-CoA <-> NADH + H+ + 3-Oxoadipyl-CoA in the cytosol. (S)-3-hydroxyacyl-CoA:NAD+ oxidoreductase (EC 1.1.1.157, 1.1.1.35), encoded by unknown gene and MEint1091_CDS_2914.
- H+ + Melilotate + NADH + O2 -> 2,3-Dihydroxyphenylpropanoate + NAD + H2O in the cytosol. 3-(2-hydroxyphenyl)propanoate,NADH2:oxygen (EC 1.14.13.4), encoded by MEint1091_CDS_2513.
- NADH + H+ + Dihydro-3-coumaric acid + O2 -> NAD + H2O + 2,3-Dihydroxyphenylpropanoate in the cytosol. 3-(3-hydroxy-phenyl)propionate hydroxylase (EC 1.14.13.127), encoded by MEint1091_CDS_2513.
- 2-Oxoglutarate + L-Phenylalanine <-> Phenylpyruvate + L-Glutamate in the cytosol. L-Phenylalanine:2-oxoglutarate aminotransferase (EC 2.6.1.1, 2.6.1.5, 2.6.1.57), encoded by MEint1091_CDS_2790 and unknown gene.

Genes: MEint1091_CDS_2513, MEint1091_CDS_2914, MEint1091_CDS_2790